# Benzoate degradation - Glaesserella parasuis SH03
KEGG pathway hpas00362
Organism: Glaesserella parasuis SH03 (Prokaryotes > Bacteria > other Gammaproteobacteria > Glaesserella)
The steps and any description are KEGG's general ones. This genome's genes are matched to them by orthology.
Class: Metabolism > Xenobiotics biodegradation and metabolism

Reactions
* Cyclohexane-1-carboxylate => trans-4-Hydroxycyclohexanecarboxylate. Cyclohexane-1-carboxylate + 2 Reduced ferredoxin + Oxygen + 2 H+ <=> trans-4-Hydroxycyclohexanecarboxylate + 2 Oxidized ferredoxin + H2O (R13327, EC 1.14.15.40). Catalysed by ferredoxin, 2Fe-2S: JL26_05770.
* 3-Oxoadipyl-CoA => Succinyl-CoA + Acetyl-CoA. Succinyl-CoA + Acetyl-CoA <=> CoA + 3-Oxoadipyl-CoA (R00829, EC 2.3.1.16). Catalysed by acetyl-CoA acyltransferase: JL26_02765.
* 3-Hydroxypimeloyl-CoA => 3-Oxopimeloyl-CoA. 3-Hydroxypimeloyl-CoA + NAD+ <=> 3-Oxopimeloyl-CoA + NADH + H+ (R05305, EC 1.1.1.35). Catalysed by 3-hydroxyacyl-CoA dehydrogenase / enoyl-CoA hydratase / 3-hydroxybutyryl-CoA epimerase: JL26_02770.
* 3-Oxopimeloyl-CoA => Glutaryl-CoA. 3-Oxopimeloyl-CoA + CoA <=> Glutaryl-CoA + Acetyl-CoA (R05586, EC 2.3.1.16). Catalysed by acetyl-CoA acyltransferase: JL26_02765.
* Crotonoyl-CoA => (S)-3-Hydroxybutanoyl-CoA. (S)-3-Hydroxybutanoyl-CoA <=> Crotonoyl-CoA + H2O (R03026, EC 4.2.1.17). Catalysed by 3-hydroxyacyl-CoA dehydrogenase / enoyl-CoA hydratase / 3-hydroxybutyryl-CoA epimerase: JL26_02770.
* Acetoacetyl-CoA => Acetyl-CoA. 2 Acetyl-CoA <=> CoA + Acetoacetyl-CoA (R00238, EC 2.3.1.16). Catalysed by acetyl-CoA acyltransferase: JL26_02765.
